FNED7-bin-9_model_KBase_model (celawson87/reverseEcology): Glycerophospholipid metabolism
Organism: an organism or community that the file does not name
5 reactions and 5 genes.
The model file names no subsystems; reactions are grouped by the subsystem or pathway that their identifiers have in BiGG, VMH, KEGG or MetaCyc, so a group may be only a fragment of its pathway.

1. sn-Glycero-3-phosphocholine glycerophosphohydrolase, EC 3.1.4.2, 3.1.4.46
   H2O + Glycerophosphocholine -> H+ + Glycerol-3-phosphate + Choline  (cytosol_0)
   Genes: FNED7-bin-9.genome.CDS.2513 or FNED7-bin-9.genome.CDS.1629

2. sn-Glycerol-3-phosphate:NADP+ 2-oxidoreductase, EC 1.1.1.94
   NADP + Glycerol-3-phosphate <-> NADPH + H+ + Glycerone-phosphate  (cytosol_0)
   Genes: ((FNED7-bin-9.genome.CDS.2336 or FNED7-bin-9.genome.CDS.1403)) or ((FNED7-bin-9.genome.CDS.1403 or FNED7-bin-9.genome.CDS.2336))

3. sn-Glycerol-3-phosphate:NAD+ 2-oxidoreductase, EC 1.1.1.8, 1.1.1.94
   NAD + Glycerol-3-phosphate <-> NADH + H+ + Glycerone-phosphate  (cytosol_0)
   Genes: ((FNED7-bin-9.genome.CDS.2336 or FNED7-bin-9.genome.CDS.1403)) or ((FNED7-bin-9.genome.CDS.2336 or FNED7-bin-9.genome.CDS.1403))

4. CTP:ethanolamine-phosphate cytidylyltransferase, EC 2.7.7.14
   CTP + Phosphoethanolamine <-> PPi + CDPethanolamine  (cytosol_0)
   Genes: FNED7-bin-9.genome.CDS.1376

5. sn-Glycero-3-phosphoethanolamine glycerophosphohydrolase, EC 3.1.4.2, 3.1.4.46
   H2O + Glycerophosphoethanolamine -> H+ + Glycerol-3-phosphate + Aminoethanol  (cytosol_0)
   Genes: FNED7-bin-9.genome.CDS.1629 or FNED7-bin-9.genome.CDS.2513

Genes: FNED7-bin-9.genome.CDS.2336, FNED7-bin-9.genome.CDS.1403, FNED7-bin-9.genome.CDS.2513, FNED7-bin-9.genome.CDS.1629, FNED7-bin-9.genome.CDS.1376